A KEGG organism pathway
Organism: Listeria monocytogenes R479a (serotype 1/2a) (Prokaryotes > Bacteria > Bacilli > Listeria)
Projected from a reference pathway through KEGG orthologs, so not all of it need apply to this organism.

## Reactions
3-Hydroxyanthranilate => Cinnavalininate. 2 3-Hydroxyanthranilate + 4 Oxygen <=> Cinnavalininate + 2 Superoxide + 2 Hydrogen peroxide + 2 H+ (R02670, EC 1.11.1.6). Catalysed by catalase: katX (LMR479A_2922).
(Indol-3-yl)acetamide => Indole-3-acetate. (Indol-3-yl)acetamide + H2O <=> Indole-3-acetate + Ammonia (R03096, EC 3.5.1.4). Catalysed by amidase: LMR479A_0867, LMR479A_2739.
2-Oxoadipate => Glutaryl-CoA. 2-Oxoadipate + CoA + NAD+ <=> Glutaryl-CoA + CO2 + NADH + H+ (R01933, EC 1.2.1.-). Catalysed by dihydrolipoyl dehydrogenase: pdhD (LMR479A_1083), lpdV (LMR479A_1458).
Acetoacetyl-CoA => Acetyl-CoA. 2 Acetyl-CoA <=> CoA + Acetoacetyl-CoA (R00238, EC 2.3.1.9). Catalysed by acetyl-CoA C-acetyltransferase: thlA (LMR479A_1503).

The pathway described above: Tryptophan metabolism - Listeria monocytogenes R479a (serotype 1/2a)
KEGG pathway lmr00380
Class: Metabolism > Amino acid metabolism
